output_orthofinder_from_HS (PaulineGHG/aucomana): Rubisco shunt
Organism: an organism or community that the file does not name
8 reactions and 11 genes.

- 2-phospho-D-glycerate <-> H2O + phosphoenolpyruvate in the cytosol. phosphopyruvate hydratase, encoded by EC042_2978.
- H+ + phosphoenolpyruvate + ADP -> ATP + pyruvate in the cytosol. pyruvate kinase I, encoded by (EC042_1843) or (EC042_2021).
- 2-phospho-D-glycerate <-> 3-phospho-D-glycerate in the cytosol. 2,3-bisphosphoglycerate-independent phosphoglycerate mutase, encoded by (EC042_3922) or (EC042_0775).
- D-sedoheptulose 7-phosphate + D-glyceraldehyde 3-phosphate <-> D-ribose 5-phosphate + D-xylulose 5-phosphate in the cytosol. transketolase, encoded by (EC042_3144) or (EC042_2664).
- D-ribose 5-phosphate <-> D-ribulose 5-phosphate in the cytosol. ribose 5-phosphate isomerase A, encoded by EC042_3124.
- D-ribulose 5-phosphate <-> D-xylulose 5-phosphate in the cytosol. ribulose-phosphate 3-epimerase, encoded by EC042_3647.
- D-erythrose 4-phosphate + D-xylulose 5-phosphate <-> β-D-fructofuranose 6-phosphate + D-glyceraldehyde 3-phosphate in the cytosol. transketolase, encoded by (EC042_3144) or (EC042_2664).
- D-sedoheptulose 7-phosphate + D-glyceraldehyde 3-phosphate <-> β-D-fructofuranose 6-phosphate + D-erythrose 4-phosphate in the cytosol. transaldolase, encoded by (EC042_0009) or (EC042_2663).